De Novo Triacylglycerol Biosynthesis TG(19:0/21:0/18:0) (SMP0101026, PW102066)

Organism: Mus musculus
Category: Metabolic
Propagated by homology from PW027156

Summary
A triglyceride (TG, triacylglycerol, TAG, or triacylglyceride) is an ester derived from glycerol and three fatty acids. Triglycerides are the main constituents of body fat in humans and other animals, as well as vegetable fat. They are also present in the blood to enable the bidirectional transference of adipose fat and blood glucose from the liver, and are a major component of human skin oils (Wikipedia). De novo biosynthesis of triglycerides is also known as the phosphatidic acid pathway, and it is mainly associated with the liver and adipose tissue. All membrane-localized enzymes are coloured dark green in the image. First, dihydroxyacetone phosphate (or glycerone phosphate) from glycolysis is used by the cytosolic enzyme glycerol-3-phosphate dehydrogenase [NAD(+)] to synthesize sn-glycerol 3-phosphate. Second, the mitochondrial outer membrane enzyme glycerol-3-phosphate acyltransferase esterifies an acyl-group to the sn-1 position of sn-glycerol 3-phosphate to form 1-acyl-sn-glycerol 3-phosphate (lysophosphatidic acid or LPA). The next three steps are localized to the endoplasmic reticulum membrane. The enzyme 1-acyl-sn-glycerol-3-phosphate acyltransferase converts LPA into phosphatidic acid (1,2-diacyl-sn-glycerol 3-phosphate) by esterifying an acyl-group to the sn-2 position of the glycerol backbone. Next, magnesium-dependent phosphatidate phosphatase catalyzes the conversion of phosphatidic acid into diacylglycerol. Last, the enzyme diacylglycerol O-acyltransferase synthesizes triacylglycerol from diacylglycerol and a fatty acyl-CoA.

Proteins
Diacylglycerol O-acyltransferase 1 (Dgat1, Q9Z2A7); Glycerol-3-phosphate acyltransferase 1, mitochondrial (Gpam, Q61586); Phosphatidate phosphatase LPIN1 (Lpin1, Q91ZP3); 1-acyl-sn-glycerol-3-phosphate acyltransferase beta (Agpat2, Q8K3K7); Glycerol-3-phosphate dehydrogenase [NAD(+)], cytoplasmic (Gpd1, P13707)

Metabolites
Coenzyme A; DG(19:0/21:0/0:0); Dihydroxyacetone phosphate; Glycerol 3-phosphate; Heneicosanoyl-CoA; Hydrogen Ion; LPA(19:0/0:0); NAD; NADH; Nonadecanoyl-CoA; PA(19:0/21:0); Phosphate; Stearoyl-CoA; TG(19:0/21:0/18:0); Water

Reactions
1. NADH + Dihydroxyacetone phosphate + Hydrogen Ion => NAD + Glycerol 3-phosphate; catalyst: Glycerol-3-phosphate dehydrogenase [NAD(+)], cytoplasmic (Gpd1)
2. Nonadecanoyl-CoA + Glycerol 3-phosphate => Coenzyme A + LPA(19:0/0:0); catalyst: Glycerol-3-phosphate acyltransferase 1, mitochondrial (Gpam)
3. Transport: LPA(19:0/0:0) [Mitochondrial Outer Membrane] => LPA(19:0/0:0) [Endoplasmic Reticulum Membrane]
4. Heneicosanoyl-CoA + LPA(19:0/0:0) => Coenzyme A + PA(19:0/21:0); catalyst: 1-acyl-sn-glycerol-3-phosphate acyltransferase beta (Agpat2)
5. Water + PA(19:0/21:0) => DG(19:0/21:0/0:0) + Phosphate; catalyst: Phosphatidate phosphatase LPIN1 (Lpin1)
6. Stearoyl-CoA + DG(19:0/21:0/0:0) => Coenzyme A + TG(19:0/21:0/18:0); catalyst: Diacylglycerol O-acyltransferase 1 (Dgat1)

Linked pathways
Glycolysis via Dihydroxyacetone phosphate

References
PMID 8944226